A KEGG organism pathway
Organism: Candidatus Babela massiliensis (Prokaryotes > Bacteria > Bacteria incertae sedis > Babela)
Genes are placed on KEGG's reference pathway by orthology. The organism may not use every step.
Only part of this genome's gene assignments is listed here.

[Reactions]
* D-Glyceraldehyde 3-phosphate <=> Glycerone phosphate (R01015, EC 5.3.1.1). Catalysed by triosephosphate isomerase (TIM): pgk_tpi (BABL1_gene_227).
* Glycine <=> L-Serine. 5,10-Methylenetetrahydrofolate + Glycine + H2O <=> Tetrahydrofolate + L-Serine (R00945, EC 2.1.2.1). Catalysed by glycine hydroxymethyltransferase: glyA (BABL1_gene_139).
* 2-Phospho-D-glycerate <=> Phosphoenolpyruvate. 2-Phospho-D-glycerate <=> Phosphoenolpyruvate + H2O (R00658, EC 4.2.1.11). Catalysed by enolase 1/2/3: eno (BABL1_gene_313).
* D-Fructose 6-phosphate <=> alpha-D-Glucose 6-phosphate. alpha-D-Glucose 6-phosphate <=> D-Fructose 6-phosphate (R13199, EC 5.3.1.9). Catalysed by glucose-6-phosphate isomerase: pgi (BABL1_gene_430).
* alpha-D-Glucose 6-phosphate <=> beta-D-Glucose 6-phosphate (R02739, EC 5.3.1.9). Catalysed by glucose-6-phosphate isomerase: pgi.
* D-Ribulose 5-phosphate + Formaldehyde <=> D-arabino-Hex-3-ulose 6-phosphate (R05338, EC 4.1.2.43). Catalysed by 3-hexulose-6-phosphate synthase: hxlA (BABL1_gene_664).
* Sulfate <=> Adenylyl sulfate. ATP + Sulfate <=> Diphosphate + Adenylyl sulfate (R00529, EC 2.7.7.4). Catalysed by sulfate adenylyltransferase: sat_cysC (BABL1_gene_260).
* L-Glutamate <=> L-Glutamyl-tRNA(Glu). tRNA(Glu) + L-Glutamate + ATP <=> L-Glutamyl-tRNA(Glu) + Diphosphate + AMP (R05578, EC 6.1.1.17). Catalysed by glutamyl-tRNA synthetase: gltX_2 (BABL1_gene_584), gltX_1 (BABL1_gene_649).
* L-Serine <=> 5,10-Methylenetetrahydromethanopterin. L-Serine + 5,6,7,8-Tetrahydromethanopterin <=> 5,10-Methylenetetrahydromethanopterin + Glycine + H2O (R09099, EC 2.1.2.1). Catalysed by glycine hydroxymethyltransferase: glyA.
* alpha-D-Glucose 6-phosphate <=> beta-D-Fructose 6-phosphate (R02740, EC 5.3.1.9). Catalysed by glucose-6-phosphate isomerase: pgi.
* Formaldehyde <=> Formate. Formaldehyde + NAD+ + H2O <=> Formate + NADH + H+ (R00604, EC 1.2.1.46). Catalysed by glutathione-independent formaldehyde dehydrogenase: fdhA (BABL1_gene_913).
* Ammonia <=> L-Glutamine. ATP + L-Glutamate + Ammonia <=> ADP + Orthophosphate + L-Glutamine (R00253, EC 6.3.1.2). Catalysed by glutamine synthetase: glnA2 (BABL1_gene_238).
* D-Glucose 1-phosphate <=> UDP-glucose. UTP + D-Glucose 1-phosphate <=> Diphosphate + UDP-glucose (R00289, EC 2.7.7.9). Catalysed by UTP--glucose-1-phosphate uridylyltransferase: gtaB (BABL1_gene_763).
* D-Glucose 1-phosphate <=> alpha-D-Glucose 6-phosphate (R00959, EC 5.4.2.2). Catalysed by phosphomannomutase / phosphoglucomutase: algC (BABL1_gene_722).

This pathway is Microbial metabolism in diverse environments - Candidatus Babela massiliensis.
KEGG pathway dpb01120
Class: Pathway map
